blankName (saracardoso/Metabolic_Models): Glutathione metabolism
Organism: Homo sapiens
17 reactions and 33 genes.

- formylglutathione + H+ + NADH <=> hydroxymethylglutathione + NAD+ in the cytosol. MAR03933 (EC 1.1.1.284), encoded by ADH5. PMID 18288723.
- formylglutathione + H2O => formate + GSH + H+ in the cytosol. MAR03937 (EC 3.1.2.12), encoded by ESD. PMID 18288723.
- 2 GSH + H2O2 => GSSG + 2 H2O in the cytosol. MAR04116 (EC 1.11.1.9, 1.11.1.15), encoded by GPX7 or PRDX1 or PRDX6 or PRDX5 or GPX8 or PRDX3 or GPX4 or PRDX2 or GPX2 or GPX6 or GPX3 or GPX5 or GPX1. PMID 12427732, 2229017, 25178, 28781, 4209402, 6882790, 7437054. Closed in the default model.
- GSSG + H+ + NADH => 2 GSH + NAD+ in the cytosol. MAR03868 (EC 1.8.1.7), encoded by GSR. PMID 10781871, 12821209, 237878, 31912, 4380255, 8981046, 9621574.
- GSH + H2O => cys-gly + glutamate in the cytosol. MAR04175 (EC 2.3.2.2, 3.4.11.4), encoded by GGT5 or GGT1 or GGTLC2 or GGT7 or GGT2P or GGT6 or GGTLC3. PMID 1968061, 3511062. Closed in the default model.
- cys-gly + H2O => cysteine + glycine in the cytosol. MAR04328 (EC 3.4.11.1, 3.4.11.2), encoded by LAP3 or NPEPPS or ANPEP. PMID 16189153, 9751082. Closed in the default model.
- ATP + cysteine + glutamate => ADP + gamma-glutamyl-cysteine + H+ + Pi in the cytosol. MAR04324 (EC 6.3.2.2), encoded by GCLC and GCLM. PMID 10218110, 10978506.
- ATP + gamma-glutamyl-cysteine + glycine => ADP + GSH + H+ + Pi in the cytosol. MAR04326 (EC 6.3.2.3), encoded by GSS. PMID 10978506, 11080313, 2888673. Closed in the default model.
- alanine [cytosol] + GSH [cytosol] => (5-L-glutamyl)-L-amino acid [extracellular] + cys-gly [extracellular]. MAR08769 (EC 2.3.2.2), encoded by GGT5 or GGT1 or GGTLC2 or GGT7 or GGT2P or GGTLC1 or GGT6.
- (5-L-glutamyl)-L-amino acid [extracellular] => 5-oxoproline [cytosol] + alanine [cytosol]. MAR08770 (EC 2.3.2.4), encoded by GGCT or GGACT.
- 5-oxoproline + ATP + 2 H2O => ADP + glutamate + H+ + Pi in the cytosol. MAR03889 (EC 3.5.2.9), encoded by OPLAH. PMID 10078874, 9516961.
- cys-gly + H2O => cysteine + glycine in the extracellular. MAR04329 (EC 3.4.11.1, 3.4.11.2), encoded by LAP3 or NPEPPS or ANPEP. PMID 16189153, 9751082. Closed in the default model.
- gamma-glutamyl-cysteine => 5-oxoproline + cysteine in the cytosol. MAR04708 (EC 2.3.2.4), encoded by GGCT or GGACT. PMID 6137189.
- 2 GSH + H2O2 => GSSG + 2 H2O in the extracellular. MAR04120 (EC 1.11.1.9, 1.11.1.15), encoded by GPX7 or PRDX1 or PRDX6 or PRDX5 or GPX8 or PRDX3 or GPX4 or PRDX2 or GPX2 or GPX6 or GPX3 or GPX5 or GPX1. PMID 12427732, 2229017, 25178, 28781, 4209402, 6882790, 7437054.
- GSH + H2O => cys-gly + glutamate in the extracellular. MAR04176 (EC 2.3.2.2, 3.4.11.4), encoded by GGT5 or GGT1 or GGTLC2 or GGT7 or GGT2P or GGT6 or GGTLC3. PMID 1968061, 3511062. Closed in the default model.
- GSSG + H+ + NADH => 2 GSH + NAD+ in the mitochondria. MAR03869 (EC 1.8.1.7), encoded by GSR. PMID 10781871, 12821209, 237878, 31912, 4380255, 8981046, 9621574.
- 2 GSH + H2O2 => GSSG + 2 H2O in the mitochondria. MAR04121 (EC 1.11.1.9, 1.11.1.15), encoded by GPX7 or PRDX1 or PRDX6 or PRDX5 or GPX8 or PRDX3 or GPX4 or PRDX2 or GPX2 or GPX6 or GPX3 or GPX5 or GPX1. PMID 12427732, 2229017, 25178, 28781, 4209402, 6882790, 7437054. Closed in the default model.

Genes: GSR, OPLAH, ADH5, ESD, GPX7, PRDX1, PRDX6, PRDX5, GPX8, PRDX3, GPX4, PRDX2, GPX2, GPX6, GPX3, GPX5, GPX1, GGT5, GGT1, GGTLC2, GGT7, GGT2P, GGT6, GGTLC3, GCLC, GCLM, GSS, LAP3, NPEPPS, ANPEP, GGCT, GGACT, GGTLC1